A KEGG organism pathway
Organism: Mannheimia haemolytica D174 (Prokaryotes > Bacteria > other Gammaproteobacteria > Mannheimia)
Genes are placed on KEGG's reference pathway by orthology. The organism may not use every step.

## Reactions
  L-Tyrosine => L-Tyrosyl-tRNA(Tyr). ATP + L-Tyrosine + tRNA(Tyr) <=> AMP + Diphosphate + L-Tyrosyl-tRNA(Tyr) (R02918, EC 6.1.1.1). Catalysed by tyrosyl-tRNA synthetase: J451_10545.
  L-Alanine => L-Alanyl-tRNA. ATP + L-Alanine + tRNA(Ala) <=> AMP + Diphosphate + L-Alanyl-tRNA (R03038, EC 6.1.1.7). Catalysed by alanyl-tRNA synthetase: J451_01445.
  L-Arginine => L-Arginyl-tRNA(Arg). ATP + L-Arginine + tRNA(Arg) <=> AMP + Diphosphate + L-Arginyl-tRNA(Arg) (R03646, EC 6.1.1.19). Catalysed by arginyl-tRNA synthetase: J451_06855.
  L-Asparagine => L-Asparaginyl-tRNA(Asn). ATP + L-Asparagine + tRNA(Asn) <=> AMP + Diphosphate + L-Asparaginyl-tRNA(Asn) (R03648, EC 6.1.1.22). Catalysed by asparaginyl-tRNA synthetase: J451_00635.
  L-Cysteine => L-Cysteinyl-tRNA(Cys). ATP + L-Cysteine + tRNA(Cys) <=> AMP + Diphosphate + L-Cysteinyl-tRNA(Cys) (R03650, EC 6.1.1.16). Catalysed by cysteinyl-tRNA synthetase: cysS (J451_04460).
  L-Glutamine => Glutaminyl-tRNA. ATP + L-Glutamine + tRNA(Gln) <=> AMP + Diphosphate + Glutaminyl-tRNA (R03652, EC 6.1.1.18). Catalysed by glutaminyl-tRNA synthetase: J451_00600.
  Glycine => Glycyl-tRNA(Gly). ATP + Glycine + tRNA(Gly) <=> AMP + Diphosphate + Glycyl-tRNA(Gly) (R03654, EC 6.1.1.14). Catalysed by glycyl-tRNA synthetase alpha chain: J451_08715; glycyl-tRNA synthetase beta chain: glyS (J451_08735).
  L-Histidine => L-Histidyl-tRNA(His). ATP + L-Histidine + tRNA(His) <=> AMP + Diphosphate + L-Histidyl-tRNA(His) (R03655, EC 6.1.1.21). Catalysed by histidyl-tRNA synthetase: hisS (J451_05405).
  L-Isoleucine => L-Isoleucyl-tRNA(Ile). ATP + L-Isoleucine + tRNA(Ile) <=> AMP + Diphosphate + L-Isoleucyl-tRNA(Ile) (R03656, EC 6.1.1.5). Catalysed by isoleucyl-tRNA synthetase: ileS (J451_10370).
  L-Leucine => L-Leucyl-tRNA. ATP + L-Leucine + tRNA(Leu) <=> AMP + Diphosphate + L-Leucyl-tRNA (R03657, EC 6.1.1.4). Catalysed by leucyl-tRNA synthetase: leuS (J451_13200).
  L-Lysine => L-Lysyl-tRNA. ATP + L-Lysine + tRNA(Lys) <=> AMP + Diphosphate + L-Lysyl-tRNA (R03658, EC 6.1.1.6). Catalysed by lysyl-tRNA synthetase, class II: lysS (J451_02825).
  L-Methionine => L-Methionyl-tRNA. ATP + L-Methionine + tRNA(Met) <=> AMP + Diphosphate + L-Methionyl-tRNA (R03659, EC 6.1.1.10). Catalysed by methionyl-tRNA synthetase: metG (J451_12115).
  L-Methionyl-tRNA + 10-Formyltetrahydrofolate <=> Tetrahydrofolate + N-Formylmethionyl-tRNA (R03940, EC 2.1.2.9). Catalysed by methionyl-tRNA formyltransferase: fmt (J451_07565).
  L-Phenylalanine => L-Phenylalanyl-tRNA(Phe). ATP + L-Phenylalanine + tRNA(Phe) <=> AMP + Diphosphate + L-Phenylalanyl-tRNA(Phe) (R03660, EC 6.1.1.20). Catalysed by phenylalanyl-tRNA synthetase alpha chain: J451_01590; phenylalanyl-tRNA synthetase beta chain: pheT (J451_01595).
  L-Proline => L-Prolyl-tRNA(Pro). ATP + L-Proline + tRNA(Pro) <=> AMP + Diphosphate + L-Prolyl-tRNA(Pro) (R03661, EC 6.1.1.15). Catalysed by prolyl-tRNA synthetase: J451_07805.
  L-Serine => L-Seryl-tRNA(Ser). ATP + L-Serine + tRNA(Ser) <=> AMP + Diphosphate + L-Seryl-tRNA(Ser) (R03662, EC 6.1.1.11). Catalysed by seryl-tRNA synthetase: J451_13215.
  L-Threonine => L-Threonyl-tRNA(Thr). ATP + L-Threonine + tRNA(Thr) <=> AMP + Diphosphate + L-Threonyl-tRNA(Thr) (R03663, EC 6.1.1.3). Catalysed by threonyl-tRNA synthetase: thrS (J451_05170).
  L-Tryptophan => L-Tryptophanyl-tRNA(Trp). ATP + L-Tryptophan + tRNA(Trp) <=> AMP + Diphosphate + L-Tryptophanyl-tRNA(Trp) (R03664, EC 6.1.1.2). Catalysed by tryptophanyl-tRNA synthetase: J451_06735.
  L-Valine => L-Valyl-tRNA(Val). ATP + L-Valine + tRNA(Val) <=> AMP + Diphosphate + L-Valyl-tRNA(Val) (R03665, EC 6.1.1.9). Catalysed by valyl-tRNA synthetase: J451_05905.
  L-Aspartate => L-Aspartyl-tRNA(Asp). tRNA(Asp) + L-Aspartate + ATP <=> L-Aspartyl-tRNA(Asp) + Diphosphate + AMP (R05577, EC 6.1.1.12). Catalysed by aspartyl-tRNA synthetase: J451_11175.
  L-Glutamate => L-Glutamyl-tRNA(Glu). tRNA(Glu) + L-Glutamate + ATP <=> L-Glutamyl-tRNA(Glu) + Diphosphate + AMP (R05578, EC 6.1.1.17). Catalysed by glutamyl-tRNA synthetase: gltX (J451_05820).
  L-Serine => L-Seryl-tRNA(Sec). ATP + L-Serine + tRNA(Sec) <=> AMP + Diphosphate + L-Seryl-tRNA(Sec) (R08218, EC 6.1.1.11). Catalysed by seryl-tRNA synthetase: J451_13215.
  L-Seryl-tRNA(Sec) => L-Selenocysteinyl-tRNA(Sec). L-Seryl-tRNA(Sec) + Selenophosphoric acid <=> L-Selenocysteinyl-tRNA(Sec) + Orthophosphate (R08219, EC 2.9.1.1). Catalysed by L-seryl-tRNA(Ser) seleniumtransferase: J451_08200.

## Other genes on the map
  J451_05815: tRNA-Ala [K14218]
  J451_06815: tRNA-Ala [K14218]
  J451_06960: tRNA-Ala [K14218]
  J451_07480: tRNA-Ala [K14218]
  J451_07750: tRNA-Ala [K14218]
  J451_10605: tRNA-Ala [K14218]
  J451_00720: tRNA-Arg [K14219]
  J451_02590: tRNA-Arg [K14219]
  J451_03815: tRNA-Arg [K14219]
  J451_03930: tRNA-Arg [K14219]
  J451_05850: tRNA-Arg [K14219]
  J451_05855: tRNA-Arg [K14219]
  J451_06985: tRNA-Arg [K14219]
  J451_03525: tRNA-Asn [K14220]
  J451_08645: tRNA-Asn [K14220]
  J451_08655: tRNA-Asn [K14220]
  J451_07460: tRNA-Asp [K14221]
  J451_11370: tRNA-Asp [K14221]
  J451_00160: tRNA-Cys [K14222]
  J451_05280: tRNA-Gln [K14223]
  J451_05285: tRNA-Gln [K14223]
  J451_04415: tRNA-Glu [K14224]
  J451_00155: tRNA-Gly [K14225]
  J451_08860: tRNA-Gly [K14225]
  J451_10775: tRNA-Gly [K14225]
  J451_10785: tRNA-Gly [K14225]
  J451_10795: tRNA-Gly [K14225]
  J451_06980: tRNA-His [K14226]
  J451_06820: tRNA-Ile [K14227]
  J451_06965: tRNA-Ile [K14227]
  J451_07485: tRNA-Ile [K14227]
  J451_07755: tRNA-Ile [K14227]
  J451_10600: tRNA-Ile [K14227]
  J451_05275: tRNA-Leu [K14228]
  J451_10780: tRNA-Leu [K14228]
  J451_10790: tRNA-Leu [K14228]
  J451_13465: tRNA-Leu [K14228]
  J451_13670: tRNA-Leu [K14228]
  J451_06750: tRNA-Lys [K14229]
  J451_06755: tRNA-Lys [K14229]
  J451_06760: tRNA-Lys [K14229]
  J451_00565: tRNA-Met [K14230]
  J451_01655: tRNA-Met [K14230]
  J451_05270: tRNA-Met [K14230]
  J451_13660: tRNA-Met [K14230]
  J451_08640: tRNA-Phe [K14231]
  J451_08650: tRNA-Phe [K14231]
  J451_03810: tRNA-Pro [K14232]
  J451_06975: tRNA-Pro [K14232]
  J451_03690: tRNA-Ser [K14233]
  J451_05860: tRNA-Ser [K14233]
  J451_08770: tRNA-Ser [K14233]
  J451_08775: tRNA-Ser [K14233]
  J451_07270: tRNA-Thr [K14234]
  J451_08850: tRNA-Thr [K14234]
  J451_08865: tRNA-Thr [K14234]
  J451_00835: tRNA-Trp [K14235]
  J451_02475: tRNA-Trp [K14235]
  J451_07455: tRNA-Trp [K14235]
  J451_08855: tRNA-Tyr [K14236]
  J451_01405: tRNA-Val [K14237]
  J451_05825: tRNA-Val [K14237]
  J451_05830: tRNA-Val [K14237]
  J451_05835: tRNA-Val [K14237]
  J451_05840: tRNA-Val [K14237]
  J451_08195: tRNA-Sec [K14238]

The pathway described above: Aminoacyl-tRNA biosynthesis - Mannheimia haemolytica D174
KEGG pathway mhao00970
Class: Genetic Information Processing > Translation
